Cardiolipin Biosynthesis CL(i-15:0/i-15:0/20:0/23:0) (PW599709)

Organism: Bos taurus
Category: Metabolic
Propagated by homology from PW451085

Summary:
Cardiolipin (CL) is an important component of the inner mitochondrial membrane where it constitutes about 20% of the total lipid composition. It is essential for the optimal function of numerous enzymes that are involved in mitochondrial energy metabolism (Wikipedia). Cardiolipin biosynthesis occurs mainly in the mitochondria, but there also exists an alternative synthesis route for CDP-diacylglycerol that takes place in the endoplasmic reticulum. This second route may supplement this pathway. All membrane-localized enzymes are coloured dark green in the image. First, dihydroxyacetone phosphate (or glycerone phosphate) from glycolysis is used by the cytosolic enzyme glycerol-3-phosphate dehydrogenase [NAD(+)] to synthesize sn-glycerol 3-phosphate. Second, the mitochondrial outer membrane enzyme glycerol-3-phosphate acyltransferase esterifies an acyl-group to the sn-1 position of sn-glycerol 3-phosphate to form 1-acyl-sn-glycerol 3-phosphate (lysophosphatidic acid or LPA). Third, the enzyme 1-acyl-sn-glycerol-3-phosphate acyltransferase converts LPA into phosphatidic acid (PA or 1,2-diacyl-sn-glycerol 3-phosphate) by esterifying an acyl-group to the sn-2 position of the glycerol backbone. PA is then transferred to the inner mitochondrial membrane to continue cardiolipin synthesis. Fourth, magnesium-dependent phosphatidate cytidylyltransferase catalyzes the conversion of PA into CDP-diacylglycerol. Fifth, CDP-diacylglycerol--glycerol-3-phosphate 3-phosphatidyltransferase synthesizes phosphatidylglycerophosphate (PGP). Sixth, phosphatidylglycerophosphatase and protein-tyrosine phosphatase dephosphorylates PGP to form phosphatidylglycerol (PG). Last, cardiolipin synthase catalyzes the synthesis of cardiolipin by transferring a phosphatidyl group from a second CDP-diacylglycerol to PG. It requires a divalent metal cation cofactor.

Reactions among these elements:
1. Dihydroxyacetone phosphate + NADH => Glycerol 3-phosphate + NAD; catalysed by Glycerol-3-phosphate dehydrogenase [NAD(+)], cytoplasmic (GPD1)
2. Isopentadecanoyl-CoA + Glycerol 3-phosphate => Coenzyme A + LysoPA(i-15:0/0:0); catalysed by Glycerol-3-phosphate acyltransferase

Proteins:
Glycerol-3-phosphate dehydrogenase [NAD(+)], cytoplasmic (GPD1, Q5EA88); Glycerol-3-phosphate dehydrogenase [NAD(+)], cytoplasmic (GPD1, Q2HJE6); Phosphatidate cytidylyltransferase 2 (CDS2, A0JNC1); CDP-diacylglycerol--glycerol-3-phosphate 3-phosphatidyltransferase, mitochondrial (PGS1, Q2KJ28); Glycerol-3-phosphate acyltransferase; 1-Acyl-sn-glycerol-3-phosphate acyltransferase epsilon; Phosphatidylglycerophosphatase and protein-tyrosine phosphatase 1; Cardiolipin synthase

Genes in the diagram:
GPAM, AGPAT4, PTPMT1, CRLS1

Metabolites:
CDP-DG(i-15:0/i-15:0); Coenzyme A; Cytidine monophosphate; Cytidine triphosphate; Dihydroxyacetone phosphate; Glycerol 3-phosphate; Hydrogen Ion; Isopentadecanoyl-CoA; LysoPA(i-15:0/0:0); NAD; NADH; PA(i-15:0/i-15:0); PG(16:0/16:0); Phosphate; Pyrophosphate; Water